One subsystem of Smeli (uditakankananonononono/mega27-02-virtual-cell), a genome-scale metabolic model of Sinorhizobium meliloti 1021: 5 reactions and 2 genes.
The model file names no subsystems; reactions are grouped by the subsystem or pathway that their identifiers have in BiGG, VMH, KEGG or MetaCyc, so a group may be only a fragment of its pathway.

1. Fatty acid  CoA ligase  hexadecanoate, EC 6.2.1.3
   ATP + CoA + Hexadecanoate (n-C16:0) → AMP + Palmitoyl-CoA (n-C16:0CoA) + Diphosphate  (cytosol)
   Genes: SMa0150 or SMc00965
   Rhea 30751, 30752; KEGG R01280; MetaNetX MNXR99153

2. Fatty acid  CoA ligase  hexadecenoate
   ATP + CoA + Hexadecenoate (n-C16:1) → AMP + Hexadecenoyl-CoA (n-C16:1CoA) + Diphosphate  (cytosol)
   Genes: SMa0150 or SMc00965
   MetaNetX MNXR99156

3. Fatty acid  CoA ligase  octadecenoate
   ATP + CoA + Octadecenoate (n-C18:1) → AMP + Octadecenoyl-CoA (n-C18:1CoA) + Diphosphate  (cytosol)
   Genes: SMa0150 or SMc00965
   MetaNetX MNXR99168

4. Fatty-acid--CoA ligase
   ATP + CoA + Vaccenic acid → AMP + Diphosphate + Vaccenyl coenzyme A  (cytosol)
   MetaNetX MNXR99170

5. Linoleic acid:CoA ligase (AMP-forming), EC 6.2.1.3
   ATP + CoA + Linoleic acid (all cis C18:2) n-6 → AMP + Linoleic coenzyme A + Diphosphate  (cytosol)
   Rhea 33651, 33652; MetaNetX MNXR99175

Genes: SMa0150, SMc00965

Subsystem: Fatty acid activation